Murein Recycling in an organism or community that the file does not name
Subsystem of iGC535_Pyruvate (cristalzucsd/Nitrosomonaseuropaea), a genome-scale metabolic model of an organism or community that the file does not name. It holds 27 reactions and 14 genes.
The model file names no subsystems; reactions are grouped by the subsystem or pathway that their identifiers have in BiGG, VMH, KEGG or MetaCyc, so a group may be only a fragment of its pathway.

- H2O + Two disacharide linked murein units, tripeptide crosslinked tetrapeptide (A2pm->D-ala) (middle of chain) => Two linked disacharide tetrapeptide and tripeptide murein units (uncrosslinked, middle of chain) in the periplasm. Murein D,D-endopeptidase (murein3px4p) (periplasm), encoded by ALW85_RS07765 or ALW85_RS07485 or ALW85_RS12325.
- Two linked disacharide tetrapeptide and tripeptide murein units (uncrosslinked, middle of chain) => N-Acetyl-D-glucosamine(anhydrous)N-Acetylmuramyl-tripeptide + N-Acetyl-D-glucosamine(anhydrous)N-Acetylmuramyl-tetrapeptide in the periplasm. Murein lytic transglycosylase (murein4p3p) (periplasm), encoded by ALW85_RS05385 or ALW85_RS07895 or ALW85_RS11630.
- N-Acetyl-D-glucosamine(anhydrous)N-Acetylmuramyl-tripeptide + H2O => L-alanine-D-glutamate-meso-2,6-diaminoheptanedioate + N-Acetyl-D-glucosamine(anhydrous)N-Acetylmuramic acid in the periplasm. N-Acetyl-D-glucosamine(anhydrous)N-Acetylmuramyl-tripeptide amidase (periplasm), encoded by ALW85_RS03435.
- L-alanine-D-glutamate-meso-2,6-diaminoheptanedioate [periplasm] + ATP [cytosol] + H2O [cytosol] => L-alanine-D-glutamate-meso-2,6-diaminoheptanedioate [cytosol] + ADP [cytosol] + H+ [cytosol] + Phosphate [cytosol]. Tripeptide (LalaDgluMdap) transport via ABC system (periplasm), encoded by ALW85_RS12935.
- L-alanine-D-glutamate-meso-2,6-diaminoheptanedioate + ATP + UDP-N-acetylmuramate => ADP + H+ + Phosphate + UDP-N-acetylmuramoyl-L-alanyl-D-gamma-glutamyl-meso-2,6-diaminopimelate in the cytosol. UDP-N-acetylmuramate:L-alanyl-gamma-D-glutamyl-meso-diaminopimelate ligase, encoded by ALW85_RS11585.
- N-Acetyl-D-glucosamine(anhydrous)N-Acetylmuramic acid [periplasm] + H+ [periplasm] => N-Acetyl-D-glucosamine(anhydrous)N-Acetylmuramic acid [cytosol] + H+ [cytosol]. GlcNAc-anhMurNAc transport in via proton symport (periplasm), encoded by ALW85_RS11445.
- N-Acetyl-D-glucosamine(anhydrous)N-Acetylmuramic acid + H2O => N-Acetyl-D-glucosamine + 1,6-anhydrous-N-Acetylmuramate in the cytosol. N-Acetyl-D-glucosamine(anhydrous)N-Acetylmuramyl beta -1,4-N-acetylglucosaminidase, encoded by ALW85_RS12100.
- 1,6-anhydrous-N-Acetylmuramate + ATP + H2O => N-acetylmuramate 6-phosphate + ADP + H+ in the cytosol. 1,6-anhydrous-N-Acetylmuramate kinase, encoded by ALW85_RS07480.
- N-Acetyl-D-glucosamine(anhydrous)N-Acetylmuramyl-tripeptide [periplasm] + H+ [periplasm] => N-Acetyl-D-glucosamine(anhydrous)N-Acetylmuramyl-tripeptide [cytosol] + H+ [cytosol]. GlcNAc-anhMurNAc tripeptide transport in via proton symport (periplasm), encoded by ALW85_RS11445.
- N-Acetyl-D-glucosamine(anhydrous)N-Acetylmuramyl-tripeptide + H2O => L-alanine-D-glutamate-meso-2,6-diaminoheptanedioate + N-Acetyl-D-glucosamine(anhydrous)N-Acetylmuramic acid in the cytosol. N-Acetyl-D-glucosamine(anhydrous)N-Acetylmuramyl-tripeptide amidase, encoded by ALW85_RS11390.
- N-Acetyl-D-glucosamine(anhydrous)N-Acetylmuramyl-tripeptide + H2O => N-Acetyl-D-glucosamine + 1,6-anhydrous-N-Acetylmuramyl-tripeptide in the cytosol. N-Acetyl-D-glucosamine(anhydrous)N-Acetylmuramyl-tripeptide beta -1,4-N-acetylglucosaminidase, encoded by ALW85_RS12100.
- 1,6-anhydrous-N-Acetylmuramyl-tripeptide + H2O => L-alanine-D-glutamate-meso-2,6-diaminoheptanedioate + 1,6-anhydrous-N-Acetylmuramate in the cytosol. Anhydrous-N-Acetylmuramyl-tripeptide amidase, encoded by ALW85_RS11390.
- N-Acetyl-D-glucosamine(anhydrous)N-Acetylmuramyl-tetrapeptide + H2O => L-alanine-D-glutamate-meso-2,6-diaminoheptanedioate-D-alanine + N-Acetyl-D-glucosamine(anhydrous)N-Acetylmuramic acid in the periplasm. N-Acetyl-D-glucosamine(anhydrous)N-Acetylmuramyl-tetrapeptide amidase (periplasm), encoded by ALW85_RS03435.
- L-alanine-D-glutamate-meso-2,6-diaminoheptanedioate-D-alanine + H2O => L-alanine-D-glutamate-meso-2,6-diaminoheptanedioate + D-Alanine in the periplasm. Tetrapeptide L,D-carboxypeptidase (periplasm), encoded by ALW85_RS12290 or ALW85_RS12325.
- L-alanine-D-glutamate-meso-2,6-diaminoheptanedioate-D-alanine [periplasm] + ATP [cytosol] + H2O [cytosol] => L-alanine-D-glutamate-meso-2,6-diaminoheptanedioate-D-alanine [cytosol] + ADP [cytosol] + H+ [cytosol] + Phosphate [cytosol]. Tetrapeptide (LalaDgluMdapDala) transport via ABC system (periplasm), encoded by ALW85_RS12935.
- L-alanine-D-glutamate-meso-2,6-diaminoheptanedioate-D-alanine + ATP + UDP-N-acetylmuramate => ADP + H+ + Phosphate + UDP-N-acetylmuramoyl-L-alanyl-D-gamma-glutamyl-meso-2,6-diaminopimelate-D-alanine in the cytosol. UDP-N-acetylmuramate:L-alanyl-gamma-D-glutamyl-meso-diaminopimelate-D-alanine ligase, encoded by ALW85_RS11585.
- N-Acetyl-D-glucosamine(anhydrous)N-Acetylmuramyl-tetrapeptide + H2O => D-Alanine + N-Acetyl-D-glucosamine(anhydrous)N-Acetylmuramyl-tripeptide in the periplasm. N-Acetyl-D-glucosamine(anhydrous)N-Acetylmuramyl-tetrapeptide L,D-carboxypeptidase (periplasmic), encoded by ALW85_RS12290 or ALW85_RS12325.
- N-Acetyl-D-glucosamine(anhydrous)N-Acetylmuramyl-tetrapeptide [periplasm] + H+ [periplasm] => N-Acetyl-D-glucosamine(anhydrous)N-Acetylmuramyl-tetrapeptide [cytosol] + H+ [cytosol]. GlcNAc-anhMurNAc tetrapeptide transport in via proton symport (periplasm), encoded by ALW85_RS11445.
- N-Acetyl-D-glucosamine(anhydrous)N-Acetylmuramyl-tetrapeptide + H2O => L-alanine-D-glutamate-meso-2,6-diaminoheptanedioate-D-alanine + N-Acetyl-D-glucosamine(anhydrous)N-Acetylmuramic acid in the cytosol. N-Acetyl-D-glucosamine(anhydrous)N-Acetylmuramyl-tetrapeptide amidase, encoded by ALW85_RS11390.
- N-Acetyl-D-glucosamine(anhydrous)N-Acetylmuramyl-tetrapeptide + H2O => N-Acetyl-D-glucosamine + 1,6-anhydrous-N-Acetylmuramyl-tetrapeptide in the cytosol. N-Acetyl-D-glucosamine(anhydrous)N-Acetylmuramyl-tetrapeptide beta -1,4-N-acetylglucosaminidase, encoded by ALW85_RS12100.
- 1,6-anhydrous-N-Acetylmuramyl-tetrapeptide + H2O => L-alanine-D-glutamate-meso-2,6-diaminoheptanedioate-D-alanine + 1,6-anhydrous-N-Acetylmuramate in the cytosol. Anhydrous-N-Acetylmuramyl-tetrapeptide amidase, encoded by ALW85_RS11390.
- H2O + Two disacharide linked murein units, pentapeptide crosslinked tetrapeptide (A2pm->D-ala) (middle of chain) => Two linked disacharide pentapeptide and tetrapeptide murein units (uncrosslinked, middle of chain) in the periplasm. Murein D,D-endopeptidase (murein5px4p) (periplasm), encoded by ALW85_RS07765 or ALW85_RS12325 or ALW85_RS07485.
- H2O + Three disacharide linked murein units (tetrapeptide crosslinked tetrapeptide (A2pm->D-ala) & tetrapeptide corsslinked tetrapeptide (A2pm->D-ala)) (middle of chain) => Three disacharide linked murein units (tetrapeptide crosslinked tetrapeptide (A2pm->D-ala), one uncrosslinked tetrapaptide) (middle of chain) in the periplasm. Murein D,D-endopeptidase (murein4px4px4p) (periplasm), encoded by ALW85_RS07765 or ALW85_RS12325 or ALW85_RS07485.
- Three disacharide linked murein units (tetrapeptide crosslinked tetrapeptide (A2pm->D-ala), one uncrosslinked tetrapaptide) (middle of chain) => N-Acetyl-D-glucosamine(anhydrous)N-Acetylmuramyl-tetrapeptide + Two disacharide linked murein units, tetrapeptide corsslinked tetrapeptide (A2pm->D-ala) (middle of chain) in the periplasm. Murein lytic transglycosylase (murein4px4p4p) (periplasm), encoded by ALW85_RS05385 or ALW85_RS07895 or ALW85_RS11630.
- H2O + Two disacharide linked murein units, tetrapeptide corsslinked tetrapeptide (A2pm->D-ala) (middle of chain) => Two linked disacharide tetrapeptide murein units (uncrosslinked, middle of chain) in the periplasm. Murein D,D-endopeptidase (murein4px4p) (periplasm), encoded by ALW85_RS07765 or ALW85_RS07485 or ALW85_RS12325.
- Two linked disacharide tetrapeptide murein units (uncrosslinked, middle of chain) => 2 N-Acetyl-D-glucosamine(anhydrous)N-Acetylmuramyl-tetrapeptide in the periplasm. Murein lytic transglycosylase (murein4p4p) (periplasm), encoded by ALW85_RS05385 or ALW85_RS11630 or ALW85_RS07895.
- Two linked disacharide tripeptide murein units (uncrosslinked, middle of chain) => 2 N-Acetyl-D-glucosamine(anhydrous)N-Acetylmuramyl-tripeptide in the periplasm. Murein lytic transglycosylase (murein3p3p) (periplasm), encoded by ALW85_RS05385 or ALW85_RS07895 or ALW85_RS11630.